One subsystem of SRR9220107.asm1 (Gibbons-Lab/2021_microbiome_course_data), a genome-scale metabolic model of an organism or community that the file does not name: 19 reactions and 40 genes.
The model file names no subsystems; reactions are grouped by the subsystem or pathway that their identifiers have in BiGG, VMH, KEGG or MetaCyc, so a group may be only a fragment of its pathway.

reaction | equation | compartment | EC | gene rule | PMID
Oxoglutarate dehydrogenase (dihydrolipoamide S-succinyltransferase) | CoA + S Succinyldihydrolipoamide -> Dihydrolipoamide + Succinyl-CoA | cytosol | 2.3.1.61 | k141_32_28 | -
Succinyl-CoA synthetase (ADP-forming) | ATP + CoA + Succinate <-> ADP + Phosphate + Succinyl-CoA | cytosol | 6.2.1.5 | k141_32_26 or k141_57_4 or (k141_32_26 and k141_32_27) | -
FRD | FADH2 + Fumarate -> FAD + Succinate | cytosol | 1.3.5.1 | (k141_32_30 and k141_32_31) or (k141_38_45 and k141_38_46 and k141_38_48) | -
Fumarate reductase | 2-Demethylmenaquinol 8 + Fumarate -> 2-Demethylmenaquinone 8 + Succinate | cytosol | 1.3.99.1 | k141_32_31 or (k141_32_30 and k141_32_31) or (k141_32_30 and k141_32_31 and k141_32_32 and k141_32_33) or (k141_38_45 and k141_38_46 and k141_38_47 and k141_38_48) | -
Fumarase | Fumarate + H2O <-> L-Malate | cytosol | 4.2.1.2 | k141_114_1 or k141_166_1 or k141_38_79 or k141_39_17 or k141_39_18 or (k141_38_79 and k141_39_18) | -
Malate dehydrogenase | L-Malate + NAD+ <-> H+ + NADH + Oxaloacetate | cytosol | 1.1.1.299, 1.1.1.37 | k141_128_38 or k141_225_30 | -
Citrate synthase | Acetyl-CoA + H2O + Oxaloacetate -> Citrate + CoA + H+ | cytosol | 2.3.3.1, 2.3.3.16, 2.3.3.3 | k141_32_35 | -
Aconitate hydratase | Citrate <-> Isocitrate | cytosol | 4.2.1.3 | k141_247_19 or k141_249_22 or k141_267_38 or k141_267_39 | -
Aconitase (half-reaction B, Isocitrate hydro-lyase) | Cis-Aconitate + H2O <-> Isocitrate | cytosol | 4.2.1.3 | k141_119_23 or k141_247_19 or k141_249_22 or k141_267_39 | -
Isocitrate dehydrogenase (NADP) | Isocitrate + NADP+ <-> 2-Oxoglutarate + CO2 + NADPH | cytosol | 1.1.1.42 | k141_200_5 | -
2-Oxogluterate dehydrogenase | 2-Oxoglutarate + CoA + NAD+ -> CO2 + NADH + Succinyl-CoA | cytosol | 1.2.1.52, 1.2.4.2, 1.8.1.4, 2.3.1.61 | (k141_247_21 and k141_5_69) or (k141_32_28 and k141_32_29) or (k141_208_3 and k141_32_28 and k141_32_29) or (k141_247_21 and k141_32_28 and k141_32_29) | -
MNXR84838 | 2-Oxoglutarate + CoA + 2 Oxidized ferredoxin -> CO2 + 2 Reduced ferredoxin + H+ + Succinyl-CoA | cytosol | - | k141_32_29 | -
2 oxoglutarate decarboxylase | 2-Oxoglutarate + H+ -> CO2 + Succinic semialdehyde | cytosol | 4.1.1.71 | k141_134_3 or k141_32_29 or k141_99_80 | -
Aconitase (half-reaction A, Citrate hydro-lyase) | Citrate <-> Cis-Aconitate + H2O | cytosol | 4.2.1.3 | k141_119_23 or k141_247_19 or k141_249_22 or k141_267_39 | -
Citrate lyase | Citrate -> Acetate + Oxaloacetate | cytosol | 4.1.3.6 | (k141_165_13 and k141_165_14) or (k141_165_12 and k141_165_13 and k141_165_14) or (k141_165_12 and k141_165_13 and k141_165_14 and k141_165_15) | -
Malate dehydrogenase (ubiquinone 8 as acceptor) | L-Malate + Ubiquinone-8 -> Oxaloacetate + Ubiquinol-8 | cytosol | - | k141_99_20 | -
Malate dehydrogenase (menaquinone 8 as acceptor) | L-Malate + Menaquinone 8 -> Menaquinol 8 + Oxaloacetate | cytosol | - | k141_99_20 | -
Fumarate reductase | Fumarate + Menaquinol 8 -> Menaquinone 8 + Succinate | cytosol | - | k141_32_31 or (k141_32_30 and k141_32_31) or (k141_32_30 and k141_32_31 and k141_32_32 and k141_32_33) or (k141_38_45 and k141_38_46 and k141_38_47 and k141_38_48) | -
Succinate dehydrogenase | FADH2 + Fumarate -> FAD + Succinate | cytosol | 1.3.5.1 | k141_199_34 or k141_19_4 or k141_214_45 or (k141_32_30 and k141_32_31) or (k141_38_45 and k141_38_46 and k141_38_48) or (k141_32_30 and k141_32_31 and k141_32_32 and k141_32_33) | -

Genes: k141_247_19, k141_249_22, k141_267_38, k141_267_39, k141_119_23, k141_247_21, k141_5_69, k141_32_28, k141_32_29, k141_208_3, k141_165_13, k141_165_14, k141_165_12, k141_165_15, k141_32_35, k141_32_30, k141_32_31, k141_38_45, k141_38_46, k141_38_48, k141_32_32, k141_32_33, k141_38_47, k141_114_1, k141_166_1, k141_38_79, k141_39_17, k141_39_18, k141_200_5, k141_128_38, k141_225_30, k141_99_20, k141_134_3, k141_99_80, k141_199_34, k141_19_4, k141_214_45, k141_32_26, k141_57_4, k141_32_27

Subsystem: Citric Acid Cycle